AGORA2 Clostridioides mangenotii TR: Purine synthesis
Organism: Clostridioides mangenotii TR
11 reactions and 9 genes.

- N6-(1,2-Dicarboxyethyl)-AMP <-> AMP + Fumarate in the cytosol. adenylsuccinate lyase (EC 4.3.2.2), encoded by T473_RS0103330.
- (S)-2-[5-Amino-1-(5-phospho-D-ribosyl)imidazole-4-carboxamido]succinate <-> 5-Amino-1-(5-Phospho-D-ribosyl)imidazole-4-carboxamide + Fumarate in the cytosol. adenylosuccinate lyase (EC 4.3.2.2), encoded by T473_RS0103330.
- 10-Formyltetrahydrofolate + 5-Amino-1-(5-Phospho-D-ribosyl)imidazole-4-carboxamide <-> 5-Formamido-1-(5-phospho-D-ribosyl)imidazole-4-carboxamide + 5,6,7,8-Tetrahydrofolate in the cytosol. Phosphoribosylaminoimidazolecarboxamide Formyltransferase (EC 2.1.2.3), encoded by T473_RS0107155 and T473_RS0107155.
- H2O + IMP <-> 5-Formamido-1-(5-phospho-D-ribosyl)imidazole-4-carboxamide in the cytosol. IMP Cyclohydrolase (EC 2.1.2.3, 3.5.4.10), encoded by T473_RS0107155 and T473_RS0107155.
- L-glutamine + H2O + 5-Phospho-alpha-D-ribose 1-diphosphate -> L-glutamate + Diphosphate + 5-Phospho-beta-D-ribosylamine in the cytosol. Glutamine Phosphoribosyldiphosphate Amidotransferase (EC 2.4.2.14), encoded by T473_RS0107170.
- ATP + Glycine + 5-Phospho-beta-D-ribosylamine -> ADP + N1-(5-Phospho-D-ribosyl)glycinamide + H+ + phosphate in the cytosol. phosphoribosylglycinamide synthetase (EC 6.3.4.13), encoded by T473_RS0107150.
- 10-Formyltetrahydrofolate + N1-(5-Phospho-D-ribosyl)glycinamide -> N2-Formyl-N1-(5-phospho-D-ribosyl)glycinamide + H+ + 5,6,7,8-Tetrahydrofolate in the cytosol. phosphoribosylglycinamide formyltransferase, irreversible (EC 2.1.2.2), encoded by T473_RS0107160.
- ATP + N2-Formyl-N1-(5-phospho-D-ribosyl)glycinamide + L-glutamine + H2O -> ADP + 2-(Formamido)-N1-(5-phospho-D-ribosyl)acetamidine + L-glutamate + H+ + phosphate in the cytosol. Phosphoribosylformylglycinamidine Synthase (EC 6.3.5.3), encoded by T473_RS0107145 and T473_RS0107145 and unknown gene.
- ATP + 2-(Formamido)-N1-(5-phospho-D-ribosyl)acetamidine -> ADP + 5-amino-1-(5-phospho-D-ribosyl)imidazole + 2 H+ + phosphate in the cytosol. phosphoribosylaminoimidazole synthase (EC 6.3.3.1), encoded by T473_RS0107165.
- 5-amino-1-(5-phospho-D-ribosyl)imidazole + ATP + Bicarbonate -> 5-amino-1-(5-phospho-D-ribosyl)imidazole-4-carboxylate + ADP + H+ + phosphate in the cytosol. Phosphoribosylaminoimidazole carboxylase (EC 4.1.1.21), encoded by T473_RS0107180 and unknown gene.
- 5-amino-1-(5-phospho-D-ribosyl)imidazole-4-carboxylate + L-aspartate + ATP -> (S)-2-[5-Amino-1-(5-phospho-D-ribosyl)imidazole-4-carboxamido]succinate + ADP + H+ + phosphate in the cytosol. phosphoribosylaminoimidazolesuccinocarboxamide synthase (EC 6.3.2.6), encoded by T473_RS0107175.

Genes: T473_RS0103330, T473_RS0107155, T473_RS0107180, T473_RS0107160, T473_RS0107170, T473_RS0107150, T473_RS0107165, T473_RS0107175, T473_RS0107145